Organism: Providencia rustigianii DSM 4541
Category: Metabolite Pathway / Metabolic
Propagated by homology from SMP0001068

Proteins:
Oxidoreductase; 1-acyl-sn-glycerol-3-phosphate acyltransferase; Phosphatidate cytidylyltransferase; Kinase; Phosphatidylserine decarboxylase proenzyme; Phosphatidylglycerophosphatase A; Cardiolipin synthase A; Pyruvate dehydrogenase

Genes in the diagram:
PROVRUST_06157, PROVRUST_06052, cdsA, srkA, psd, PROVRUST_04850, pgpA, clsA

Metabolites:
11,12-Methyleneoctadecanoyl-CoA; acyl-[acp] ; a holo-[acyl-carrier protein]; Carbon dioxide; CDP-DG(14:0/19:0cycw7); CDP-DG(17:0cycw7/14:0); CL(14:0/19:0cycw7/17:0cycw7/14:0); Coenzyme A; Cytidine monophosphate; Cytidine triphosphate; Dihydroxyacetone phosphate; diphosphate; Disulfide ; Ethanolamine; Glycerol; Glycerol 3-phosphate; Hydrogen Ion; L-Serine; LysoPA(14:0/0:0); NADP; NADPH; PA(14:0/19:0cycw7); PE(14:0/19:0cycw7); PG(14:0/19:0cycw7); PG(17:0cycw7/14:0); PGP(17:0cycw7/14:0); Phosphate; PS(14:0/19:0cycw7); Pyridine; Pyrophosphate; Tetradecanoyl-CoA ; Water

Description:
Phospholipids are membrane components in E. coli. The major phospholipids of E. coli are phosphatidylethanolamine, phosphatidylglycerol, and cardiolipin. All phospholipids contain sn-glycerol-3-phosphate esterified with fatty acids at the sn-1 and sn-2 positions. The reaction starts from a glycerone phosphate (dihydroxyacetone phosphate) produced in glycolysis. The glycerone phosphate is transformed into an sn-glycerol 3-phosphate (glycerol 3 phosphate) by NADPH-driven glycerol-3-phosphate dehydrogenase. sn-Glycerol 3-phosphate is transformed to a 1-acyl-sn-glycerol 3-phosphate (lysophosphatidic acid). This can be achieved by an sn-glycerol-3-phosphate acyltransferase that interacts either with a long-chain acyl-CoA or with an acyl-[acp]. The 1-acyl-sn-glycerol 3-phosphate is transformed into a 1,2-diacyl-sn-glycerol 3-phosphate (phosphatidic acid) through a 1-acylglycerol-3-phosphate O-acyltransferase. This compound is then converted into a CPD-diacylglycerol through a CTP phosphatidate cytididyltransferase. CPD-diacylglycerol can be transformed either into an L-1-phosphatidylserine or an L-1-phosphatidylglycerol-phosphate through a phosphatidylserine synthase or a phosphatidylglycerophosphate synthase, respectively. The L-1-phosphatidylserine transforms into L-1-phosphatidylethanolamine through a phosphatidylserine decarboxylase. On the other hand, L-1-phosphatidylglycerol-phosphate gets transformed into an L-1-phosphatidyl-glycerol through a phosphatidylglycerophosphatase. These 2 products combine to produce a cardiolipin and an ethanolamine. The L-1 phosphatidyl-glycerol can also interact with cardiolipin synthase resulting in a glycerol and a cardiolipin.

Pathway: Phospholipid Biosynthesis CL(14:0/19:0cycw7/17:0cycw7/14:0) (SMP0633205)